AGORA2 Enterococcus faecium E2134: Fatty acid synthesis
Organism: Enterococcus faecium E2134
101 reactions and 6 genes.

1. 2-methylpropionyl-ACPmalonyl-[acyl-carrier-protein] C-acyltransferase (decarboxylating) (3OAS2M3), EC 2.3.1.41
   2-methylpropionyl-ACP,isobutyryl-ACP + H+ + Malonyl-[acyl-carrier protein] -> 4-methyl-3-oxo-pentanoyl-ACP + acyl carrier protein + CO2  (cytosol)
   Genes: OKE_RS08730 and OKE_RS08710

2. 4-methyl-3-oxo-pentanoyl-ACPNADP+ oxidoreductase (3OAR4M5), EC 1.1.1.100
   4-methyl-3-oxo-pentanoyl-ACP + H+ + NADPH <-> 4-methyl-3-hydroxy-pentanoyl-ACP + NADP+  (cytosol)
   Genes: OKE_RS16145 or OKE_RS08725

3. 3-methylbutanoyl-ACPmalonyl-[acyl-carrier-protein] C-acyltransferase (decarboxylating) (3OAS3M4), EC 2.3.1.41
   3-methylbutanoyl-ACP,isovaleryl-ACP + H+ + Malonyl-[acyl-carrier protein] -> 5-methyl-3-oxo-hexanoyl-ACP + acyl carrier protein + CO2  (cytosol)
   Genes: OKE_RS08730 and OKE_RS08710

4. 5-methyl-3-oxo-hexanoyl-ACPNADP+ oxidoreductase (3OAR5M6), EC 1.1.1.100
   5-methyl-3-oxo-hexanoyl-ACP + H+ + NADPH <-> 5-methyl-3-hydroxy-hexanoyl-ACP + NADP+  (cytosol)
   Genes: OKE_RS16145 or OKE_RS08725

5. 5-methyl-3-hydroxy-hexanoyl-ACP hydro-lyase (3HAD5M6), EC 4.2.1.59
   5-methyl-3-hydroxy-hexanoyl-ACP -> 5-methyl-trans-hex-2-enoyl-ACP + H2O  (cytosol)

6. 5-methyl-trans-hex-2-enoyl-ACPNAD+ oxidoreductase (A-specific) (EAR5M6x), EC 1.3.1.9
   5-methyl-trans-hex-2-enoyl-ACP + H+ + NADH -> 5-methyl-hexanoyl-ACP + NAD+  (cytosol)
   Genes: OKE_RS10225

7. 5-methyl-hexanoyl-ACPmalonyl-[acyl-carrier-protein] C-acyltransferase (decarboxylating) (3OAS5M6), EC 2.3.1.41
   5-methyl-hexanoyl-ACP + H+ + Malonyl-[acyl-carrier protein] -> 7-methyl-3-oxo-octanoyl-ACP + acyl carrier protein + CO2  (cytosol)
   Genes: OKE_RS08710 and OKE_RS08730

8. 7-methyl-3-oxo-octanoyl-ACPNADP+ oxidoreductase (3OAR7M8), EC 1.1.1.100
   7-methyl-3-oxo-octanoyl-ACP + H+ + NADPH <-> 7-methyl-3-hydroxy-octanoyl-ACP + NADP+  (cytosol)
   Genes: OKE_RS08725 or OKE_RS16145

9. 7-methyl-3-hydroxy-octanoyl-ACP hydro-lyase (3HAD7M8), EC 4.2.1.59
   7-methyl-3-hydroxy-octanoyl-ACP -> 7-methyl-trans-oct-2-enoyl-ACP + H2O  (cytosol)

10. 7-methyl-trans-oct-2-enoyl-ACPNAD+ oxidoreductase (A-specific) (EAR7M8x), EC 1.3.1.9
   7-methyl-trans-oct-2-enoyl-ACP + H+ + NADH -> 7-methyl-octanoyl-ACP + NAD+  (cytosol)
   Genes: OKE_RS10225

11. 7-methyl-octanoyl-ACPmalonyl-[acyl-carrier-protein] C-acyltransferase (decarboxylating) (3OAS7M8), EC 2.3.1.41
   7-methyl-octanoyl-ACP + H+ + Malonyl-[acyl-carrier protein] -> 9-methyl-3-oxo-decanoyl-ACP + acyl carrier protein + CO2  (cytosol)
   Genes: OKE_RS08710 and OKE_RS08730

12. 9-methyl-3-oxo-decanoyl-ACPNADP+ oxidoreductase (3OAR9M10), EC 1.1.1.100
   9-methyl-3-oxo-decanoyl-ACP + H+ + NADPH <-> 9-methyl-3-hydroxy-decanoyl-ACP + NADP+  (cytosol)
   Genes: OKE_RS08725 or OKE_RS16145

13. 9-methyl-3-hydroxy-decanoyl-ACP hydro-lyase (3HAD9M10), EC 4.2.1.59
   9-methyl-3-hydroxy-decanoyl-ACP -> 9-methyl-trans-dec-2-enoyl-ACP + H2O  (cytosol)

14. 9-methyl-trans-dec-2-enoyl-ACPNAD+ oxidoreductase (A-specific) (EAR9M10x), EC 1.3.1.9
   9-methyl-trans-dec-2-enoyl-ACP + H+ + NADH -> 9-methyl-decanoyl-ACP + NAD+  (cytosol)
   Genes: OKE_RS10225

15. 9-methyl-decanoyl-ACPmalonyl-[acyl-carrier-protein] C-acyltransferase (decarboxylating) (3OAS9M10), EC 2.3.1.41
   9-methyl-decanoyl-ACP + H+ + Malonyl-[acyl-carrier protein] -> 11-methyl-3-oxo-dodecanoyl-ACP + acyl carrier protein + CO2  (cytosol)
   Genes: OKE_RS08730 and OKE_RS08710

16. 11-methyl-3-oxo-dodecanoyl-ACPNADP+ oxidoreductase (3OAR11M12), EC 1.1.1.100
   11-methyl-3-oxo-dodecanoyl-ACP + H+ + NADPH <-> 11-methyl-3-hydroxy-dodecanoyl-ACP + NADP+  (cytosol)
   Genes: OKE_RS08725 or OKE_RS16145

17. 11-methyl-3-hydroxy-dodecanoyl-ACP hydro-lyase (3HAD11M12), EC 4.2.1.59
   11-methyl-3-hydroxy-dodecanoyl-ACP -> 11-methyl-trans-dodec-2-enoyl-ACP + H2O  (cytosol)

18. 11-methyl-trans-dodec-2-enoyl-ACPNAD+ oxidoreductase (A-specific) (EAR11M12x), EC 1.3.1.9
   11-methyl-trans-dodec-2-enoyl-ACP + H+ + NADH -> 11-methyl-dodecanoyl-ACP + NAD+  (cytosol)
   Genes: OKE_RS10225

19. 11-methyl-dodecanoyl-ACPmalonyl-[acyl-carrier-protein] C-acyltransferase (decarboxylating) (3OAS11M12), EC 2.3.1.41
   11-methyl-dodecanoyl-ACP + H+ + Malonyl-[acyl-carrier protein] -> 13-methyl-3-oxo-tetra-decanoyl-ACP + acyl carrier protein + CO2  (cytosol)
   Genes: OKE_RS08730 and OKE_RS08710

20. 13-methyl-3-oxo-tetra-decanoyl-ACPNADP+ oxidoreductase (3OAR13M14), EC 1.1.1.100
   13-methyl-3-oxo-tetra-decanoyl-ACP + H+ + NADPH <-> 13-methyl-3-hydroxy-tetra-decanoyl-ACP + NADP+  (cytosol)
   Genes: OKE_RS08725 or OKE_RS16145

21. 13-methyl-3-hydroxy-tetra-decanoyl-ACP hydro-lyase (3HAD13M14), EC 4.2.1.59
   13-methyl-3-hydroxy-tetra-decanoyl-ACP -> 13-methyl-trans-tetra-dec-2-enoyl-ACP + H2O  (cytosol)

22. 13-methyl-trans-tetra-dec-2-enoyl-ACPNAD+ oxidoreductase (A-specific) (EAR13M14x), EC 1.3.1.9
   13-methyl-trans-tetra-dec-2-enoyl-ACP + H+ + NADH -> 13-methyl-tetra-decanoyl-ACP + NAD+  (cytosol)
   Genes: OKE_RS10225

23. 13-methyl-tetra-decanoyl-ACPmalonyl-[acyl-carrier-protein] C-acyltransferase (decarboxylating) (3OAS13M14), EC 2.3.1.41
   13-methyl-tetra-decanoyl-ACP + H+ + Malonyl-[acyl-carrier protein] -> 15-methyl-3-oxo-hexa-decanoyl-ACP + acyl carrier protein + CO2  (cytosol)
   Genes: OKE_RS08730 and OKE_RS08710

24. 15-methyl-3-oxo-hexa-decanoyl-ACPNADP+ oxidoreductase (3OAR15M16), EC 1.1.1.100
   15-methyl-3-oxo-hexa-decanoyl-ACP + H+ + NADPH <-> 15-methyl-3-hydroxy-hexa-decanoyl-ACP + NADP+  (cytosol)
   Genes: OKE_RS16145 or OKE_RS08725

25. 15-methyl-3-hydroxy-hexa-decanoyl-ACP hydro-lyase (3HAD15M16), EC 4.2.1.59
   15-methyl-3-hydroxy-hexa-decanoyl-ACP -> 15-methyl-trans-hexa-dec-2-enoyl-ACP + H2O  (cytosol)

26. 15-methyl-trans-hexa-dec-2-enoyl-ACPNAD+ oxidoreductase (A-specific) (EAR15M16x), EC 1.3.1.9
   15-methyl-trans-hexa-dec-2-enoyl-ACP + H+ + NADH -> 15-methyl-hexa-decanoyl-ACP + NAD+  (cytosol)
   Genes: OKE_RS10225

27. 4-methyl-3-oxo-hexanoyl-ACPmalonyl-[acyl-carrier-protein] C-acyltransferase (decarboxylating) (3OAS4M3O6), EC 2.3.1.41
   2-methylbutanoyl-ACP,2-methylbutyryl-ACP + H+ + Malonyl-[acyl-carrier protein] -> 4-methyl-3-oxo-hexanoyl-ACP + acyl carrier protein + CO2  (cytosol)
   Genes: OKE_RS08730 and OKE_RS08710

28. 4-methyl-3-oxo-hexanoyl-ACPNADP+ oxidoreductase (3OAR4M6), EC 1.1.1.100
   4-methyl-3-oxo-hexanoyl-ACP + H+ + NADPH <-> 4-methyl-3-hydroxy-hexanoyl-ACP + NADP+  (cytosol)
   Genes: OKE_RS08725 or OKE_RS16145

29. 4-methyl-3-hydroxy-hexanoyl-ACP hydro-lyase (3HAD4M6), EC 4.2.1.59
   4-methyl-3-hydroxy-hexanoyl-ACP -> 4-methyl-trans-hex-2-enoyl-ACP + H2O  (cytosol)

30. 4-methyl-trans-hex-2-enoyl-ACPNAD+ oxidoreductase (A-specific) (EAR4M6x), EC 1.3.1.9
   4-methyl-trans-hex-2-enoyl-ACP + H+ + NADH -> 4-methyl-hexanoyl-ACP + NAD+  (cytosol)
   Genes: OKE_RS10225

31. 4-methyl-hexanoyl-ACPmalonyl-[acyl-carrier-protein] C-acyltransferase (decarboxylating) (3OAS4M6), EC 2.3.1.41
   4-methyl-hexanoyl-ACP + H+ + Malonyl-[acyl-carrier protein] -> 6-methyl-3-oxo-octanoyl-ACP + acyl carrier protein + CO2  (cytosol)
   Genes: OKE_RS08730 and OKE_RS08710

32. 6-methyl-3-oxo-octanoyl-ACPNADP+ oxidoreductase (3OAR6M8), EC 1.1.1.100
   6-methyl-3-oxo-octanoyl-ACP + H+ + NADPH <-> 6-methyl-3-hydroxy-octanoyl-ACP + NADP+  (cytosol)
   Genes: OKE_RS16145 or OKE_RS08725

33. 6-methyl-3-hydroxy-octanoyl-ACP hydro-lyase (3HAD6M8), EC 4.2.1.59
   6-methyl-3-hydroxy-octanoyl-ACP -> 6-methyl-trans-oct-2-enoyl-ACP + H2O  (cytosol)

34. 6-methyl-trans-oct-2-enoyl-ACPNAD+ oxidoreductase (A-specific) (EAR6M8x), EC 1.3.1.9
   6-methyl-trans-oct-2-enoyl-ACP + H+ + NADH -> 6-methyl-octanoyl-ACP + NAD+  (cytosol)
   Genes: OKE_RS10225

35. 6-methyl-octanoyl-ACPmalonyl-[acyl-carrier-protein] C-acyltransferase (decarboxylating) (3OAS6M8), EC 2.3.1.41
   6-methyl-octanoyl-ACP + H+ + Malonyl-[acyl-carrier protein] -> 8-methyl-3-oxo-decanoyl-ACP + acyl carrier protein + CO2  (cytosol)
   Genes: OKE_RS08730 and OKE_RS08710

36. 8-methyl-3-oxo-decanoyl-ACPNADP+ oxidoreductase (3OAR8M10), EC 1.1.1.100
   8-methyl-3-oxo-decanoyl-ACP + H+ + NADPH <-> 8-methyl-3-hydroxy-decanoyl-ACP + NADP+  (cytosol)
   Genes: OKE_RS08725 or OKE_RS16145

37. 8-methyl-3-hydroxy-decanoyl-ACP hydro-lyase (3HAD8M10), EC 4.2.1.59
   8-methyl-3-hydroxy-decanoyl-ACP -> 8-methyl-trans-dec-2-enoyl-ACP + H2O  (cytosol)

38. 8-methyl-trans-dec-2-enoyl-ACPNAD+ oxidoreductase (A-specific) (EAR8M10x), EC 1.3.1.9
   8-methyl-trans-dec-2-enoyl-ACP + H+ + NADH -> 8-methyl-decanoyl-ACP + NAD+  (cytosol)
   Genes: OKE_RS10225

39. 8-methyl-decanoyl-ACPmalonyl-[acyl-carrier-protein] C-acyltransferase (decarboxylating) (3OAS8M10), EC 2.3.1.41
   8-methyl-decanoyl-ACP + H+ + Malonyl-[acyl-carrier protein] -> 10-methyl-3-oxo-dodecanoyl-ACP + acyl carrier protein + CO2  (cytosol)
   Genes: OKE_RS08710 and OKE_RS08730

40. 10-methyl-3-oxo-dodecanoyl-ACPNADP+ oxidoreductase (3OAR10M12), EC 1.1.1.100
   10-methyl-3-oxo-dodecanoyl-ACP + H+ + NADPH <-> 10-methyl-3-hydroxy-dodecanoyl-ACP + NADP+  (cytosol)
   Genes: OKE_RS16145 or OKE_RS08725

41. 10-methyl-3-hydroxy-dodecanoyl-ACP hydro-lyase (3HAD10M12), EC 4.2.1.59
   10-methyl-3-hydroxy-dodecanoyl-ACP -> 10-methyl-trans-dodec-2-enoyl-ACP + H2O  (cytosol)

42. 10-methyl-trans-dodec-2-enoyl-ACPNAD+ oxidoreductase (A-specific) (EAR10M12x), EC 1.3.1.9
   10-methyl-trans-dodec-2-enoyl-ACP + H+ + NADH -> 10-methyl-dodecanoyl-ACP + NAD+  (cytosol)
   Genes: OKE_RS10225

43. 10-methyl-dodecanoyl-ACPmalonyl-[acyl-carrier-protein] C-acyltransferase (decarboxylating) (3OAS10M12), EC 2.3.1.41
   10-methyl-dodecanoyl-ACP + H+ + Malonyl-[acyl-carrier protein] -> 12-methyl-3-oxo-tetra-decanoyl-ACP + acyl carrier protein + CO2  (cytosol)
   Genes: OKE_RS08710 and OKE_RS08730

44. 12-methyl-3-oxo-tetra-decanoyl-ACPNADP+ oxidoreductase (3OAR12M14), EC 1.1.1.100
   12-methyl-3-oxo-tetra-decanoyl-ACP + H+ + NADPH <-> 12-methyl-3-hydroxy-tetra-decanoyl-ACP + NADP+  (cytosol)
   Genes: OKE_RS16145 or OKE_RS08725

45. 12-methyl-3-hydroxy-tetra-decanoyl-ACP hydro-lyase (3HAD12M14), EC 4.2.1.59
   12-methyl-3-hydroxy-tetra-decanoyl-ACP -> 12-methyl-trans-tetra-dec-2-enoyl-ACP + H2O  (cytosol)

46. 12-methyl-trans-tetra-dec-2-enoyl-ACPNAD+ oxidoreductase (A-specific) (EAR12M14x), EC 1.3.1.9
   12-methyl-trans-tetra-dec-2-enoyl-ACP + H+ + NADH -> 12-methyl-tetra-decanoyl-ACP + NAD+  (cytosol)
   Genes: OKE_RS10225

47. 12-methyl-tetra-decanoyl-ACPmalonyl-[acyl-carrier-protein] C-acyltransferase (decarboxylating) (3OAS12M14), EC 2.3.1.41
   12-methyl-tetra-decanoyl-ACP + H+ + Malonyl-[acyl-carrier protein] -> 14-methyl-3-oxo-hexa-decanoyl-ACP + acyl carrier protein + CO2  (cytosol)
   Genes: OKE_RS08710 and OKE_RS08730

48. 14-methyl-3-oxo-hexa-decanoyl-ACPNADP+ oxidoreductase (3OAR14M16), EC 1.1.1.100
   14-methyl-3-oxo-hexa-decanoyl-ACP + H+ + NADPH <-> 14-methyl-3-hydroxy-hexa-decanoyl-ACP + NADP+  (cytosol)
   Genes: OKE_RS16145 or OKE_RS08725

49. 14-methyl-3-hydroxy-hexa-decanoyl-ACP hydro-lyase (3HAD14M16), EC 4.2.1.59
   14-methyl-3-hydroxy-hexa-decanoyl-ACP -> 14-methyl-trans-hexa-dec-2-enoyl-ACP + H2O  (cytosol)

50. 14-methyl-trans-hexa-dec-2-enoyl-ACPNAD+ oxidoreductase (A-specific) (EAR14M16x), EC 1.3.1.9
   14-methyl-trans-hexa-dec-2-enoyl-ACP + H+ + NADH -> 14-methyl-hexa-decanoyl-ACP + NAD+  (cytosol)
   Genes: OKE_RS10225

51. enoyl-[acyl-carrier-protein] reductase (NADH) (n-C10:0) (EAR100x), EC 1.3.1.9
   H+ + NADH + trans-Dec-2-enoyl-[acyl-carrier protein] -> Decanoyl-ACP (n-C10:0ACP) + NAD+  (cytosol)
   Genes: OKE_RS10225

52. 3-oxoacyl-[acyl-carrier-protein] synthase (n-C12:0) (3OAS120), EC 2.3.1.41
   Decanoyl-ACP (n-C10:0ACP) + H+ + Malonyl-[acyl-carrier protein] -> 3-Oxododecanoyl-[acyl-carrier protein] + acyl carrier protein + CO2  (cytosol)
   Genes: OKE_RS08710 and OKE_RS08730

53. 3-oxoacyl-[acyl-carrier-protein] reductase (n-C12:0) (3OAR120), EC 1.1.1.100
   3-Oxododecanoyl-[acyl-carrier protein] + H+ + NADPH <-> (R)-3-Hydroxydodecanoyl-[acyl-carrier protein] + NADP+  (cytosol)
   Genes: OKE_RS16145 or OKE_RS08725

54. 10-methyl-trans-undec-2-enoyl-ACPNAD+ oxidoreductase (A-specific) (EAR10M11x), EC 1.3.1.9
   10-methyl-trans-undec-2-enoyl-ACP + H+ + NADH -> 10-methyl-undecanoyl-ACP + NAD+  (cytosol)
   Genes: OKE_RS10225

55. 10-methyl-undecanoyl-ACPmalonyl-[acyl-carrier-protein] C-acyltransferase (decarboxylating) (3OAS10M11), EC 2.3.1.41
   10-methyl-undecanoyl-ACP + H+ + Malonyl-[acyl-carrier protein] -> 12-methyl-3-oxo-tridecanoyl-ACP + acyl carrier protein + CO2  (cytosol)
   Genes: OKE_RS08730 and OKE_RS08710

56. 12-methyl-3-oxo-tridecanoyl-ACPNADP+ oxidoreductase (3OAR12M13), EC 1.1.1.100
   12-methyl-3-oxo-tridecanoyl-ACP + H+ + NADPH <-> 12-methyl-3-hydroxy-tridecanoyl-ACP + NADP+  (cytosol)
   Genes: OKE_RS16145 or OKE_RS08725

57. enoyl-[acyl-carrier-protein] reductase (NADH) (n-C12:0) (EAR120x), EC 1.3.1.9
   H+ + NADH + trans-Dodec-2-enoyl-[acyl-carrier protein] -> Dodecanoyl-ACP (n-C12:0ACP) + NAD+  (cytosol)
   Genes: OKE_RS10225

58. 3-oxoacyl-[acyl-carrier-protein] synthase (n-C14:0) (3OAS140), EC 2.3.1.41
   Dodecanoyl-ACP (n-C12:0ACP) + H+ + Malonyl-[acyl-carrier protein] -> 3-Oxotetradecanoyl-[acyl-carrier protein] + acyl carrier protein + CO2  (cytosol)
   Genes: OKE_RS08710 and OKE_RS08730

59. 3-oxoacyl-[acyl-carrier-protein] reductase (n-C14:0) (3OAR140), EC 1.1.1.100
   3-Oxotetradecanoyl-[acyl-carrier protein] + H+ + NADPH <-> (R)-3-Hydroxytetradecanoyl-[acyl-carrier protein] + NADP+  (cytosol)
   Genes: OKE_RS16145 or OKE_RS08725

60. 12-methyl-trans-tridec-2-enoyl-ACPNAD+ oxidoreductase (A-specific) (EAR12M13x), EC 1.3.1.9
   12-methyl-trans-tridec-2-enoyl-ACP + H+ + NADH -> 12-methyl-tridecanoyl-ACP + NAD+  (cytosol)
   Genes: OKE_RS10225

61. 12-methyl-tridecanoyl-ACPmalonyl-[acyl-carrier-protein] C-acyltransferase (decarboxylating) (3OAS12M13), EC 2.3.1.41
   12-methyl-tridecanoyl-ACP + H+ + Malonyl-[acyl-carrier protein] -> 14-methyl-3-oxo-pentadecanoyl-ACP + acyl carrier protein + CO2  (cytosol)
   Genes: OKE_RS08730 and OKE_RS08710

62. 14-methyl-3-oxo-pentadecanoyl-ACPNADP+ oxidoreductase (3OAR14M15), EC 1.1.1.100
   14-methyl-3-oxo-pentadecanoyl-ACP + H+ + NADPH <-> 14-methyl-3-hydroxy-pentadecanoyl-ACP + NADP+  (cytosol)
   Genes: OKE_RS16145 or OKE_RS08725

63. enoyl-[acyl-carrier-protein] reductase (NADH) (n-C14:0) (EAR140x), EC 1.3.1.9
   H+ + NADH + trans-Tetradec-2-enoyl-[acyl-carrier protein] -> Myristoyl-ACP (n-C14:0ACP) + NAD+  (cytosol)
   Genes: OKE_RS10225

64. 3-oxoacyl-[acyl-carrier-protein] synthase (n-C16:0) (3OAS160), EC 2.3.1.41
   H+ + Malonyl-[acyl-carrier protein] + Myristoyl-ACP (n-C14:0ACP) -> 3-Oxohexadecanoyl-[acyl-carrier protein] + acyl carrier protein + CO2  (cytosol)
   Genes: OKE_RS08730 and OKE_RS08710

65. 3-oxoacyl-[acyl-carrier-protein] reductase (n-C16:0) (3OAR160), EC 1.1.1.100
   3-Oxohexadecanoyl-[acyl-carrier protein] + H+ + NADPH <-> R-3-hydroxypalmitoyl-[acyl-carrier protein] + NADP+  (cytosol)
   Genes: OKE_RS08725 or OKE_RS16145

66. 14-methyl-trans-pentadec-2-enoyl-ACPNAD+ oxidoreductase (A-specific) (EAR14M15x), EC 1.3.1.9
   14-methyl-trans-pentadec-2-enoyl-ACP + H+ + NADH -> 14-methyl-pentadecanoyl-ACP + NAD+  (cytosol)
   Genes: OKE_RS10225

67. enoyl-[acyl-carrier-protein] reductase (NADH) (n-C16:0) (EAR160x), EC 1.3.1.9
   H+ + NADH + trans-Hexadec-2-enoyl-[acyl-carrier protein] -> NAD+ + Palmitoyl-ACP (n-C16:0ACP)  (cytosol)
   Genes: OKE_RS10225

68. 3-oxoacyl-[acyl-carrier-protein] synthase (n-C18:0) (3OAS180), EC 2.3.1.41
   H+ + Malonyl-[acyl-carrier protein] + Palmitoyl-ACP (n-C16:0ACP) -> 3-Oxooctadecanoyl-[acyl-carrier protein] + acyl carrier protein + CO2  (cytosol)
   Genes: OKE_RS08730 and OKE_RS08710

69. 3-oxoacyl-[acyl-carrier-protein] reductase (n-C18:0) (3OAR180), EC 1.1.1.100
   3-Oxooctadecanoyl-[acyl-carrier protein] + H+ + NADPH <-> (R)-3-Hydroxyoctadecanoyl-[acyl-carrier protein] + NADP+  (cytosol)
   Genes: OKE_RS08725 or OKE_RS16145

70. enoyl-[acyl-carrier-protein] reductase (NADH) (n-C18:0) (EAR180x), EC 1.3.1.9
   H+ + NADH + trans-octadec-2-enoyl-[acyl-carrier protein] -> NAD+ + Octadecanoyl-ACP (n-C18:0ACP)  (cytosol)
   Genes: OKE_RS10225

71. enoyl-[acyl-carrier-protein] reductase (NADH) (n-C4:0) (EAR40x), EC 1.3.1.9
   But-2-enoyl-[acyl-carrier protein] + H+ + NADH -> Butyryl-ACP (n-C4:0ACP) + NAD+  (cytosol)
   Genes: OKE_RS10225

72. 3-oxoacyl-[acyl-carrier-protein] synthase (n-C6:0) (3OAS60), EC 2.3.1.41
   Butyryl-ACP (n-C4:0ACP) + H+ + Malonyl-[acyl-carrier protein] -> 3-Oxohexanoyl-[acyl-carrier protein] + acyl carrier protein + CO2  (cytosol)
   Genes: OKE_RS08730 and OKE_RS08710

73. 3-oxoacyl-[acyl-carrier-protein] reductase (n-C6:0) (3OAR60), EC 1.1.1.100
   3-Oxohexanoyl-[acyl-carrier protein] + H+ + NADPH <-> (R)-3-Hydroxyhexanoyl-[acyl-carrier protein] + NADP+  (cytosol)
   Genes: OKE_RS16145 or OKE_RS08725

74. 4-methyl-trans-pent-2-enoyl-ACPNAD+ oxidoreductase (A-specific) (EAR4M5x), EC 1.3.1.9
   4-methyl-trans-pent-2-enoyl-ACP + H+ + NADH -> 4-methyl-pentanoyl-ACP + NAD+  (cytosol)
   Genes: OKE_RS10225

75. 4-methyl-pentanoyl-ACPmalonyl-[acyl-carrier-protein] C-acyltransferase (decarboxylating) (3OAS4M5), EC 2.3.1.41
   4-methyl-pentanoyl-ACP + H+ + Malonyl-[acyl-carrier protein] -> 6-methyl-3-oxo-heptanoyl-ACP + acyl carrier protein + CO2  (cytosol)
   Genes: OKE_RS08730 and OKE_RS08710

76. 6-methyl-3-oxo-heptanoyl-ACPNADP+ oxidoreductase (3OAR6M7), EC 1.1.1.100
   6-methyl-3-oxo-heptanoyl-ACP + H+ + NADPH <-> 6-methyl-3-hydroxy-heptanoyl-ACP + NADP+  (cytosol)
   Genes: OKE_RS16145 or OKE_RS08725

77. enoyl-[acyl-carrier-protein] reductase (NADH) (n-C6:0) (EAR60x), EC 1.3.1.9
   H+ + NADH + trans-Hex-2-enoyl-[acyl-carrier protein] -> Hexanoyl-ACP (n-C6:0ACP) + NAD+  (cytosol)
   Genes: OKE_RS10225

78. 3-oxoacyl-[acyl-carrier-protein] synthase (n-C8:0) (3OAS80), EC 2.3.1.41
   H+ + Hexanoyl-ACP (n-C6:0ACP) + Malonyl-[acyl-carrier protein] -> 3-Oxooctanoyl-[acyl-carrier protein] + acyl carrier protein + CO2  (cytosol)
   Genes: OKE_RS08730 and OKE_RS08710

79. 3-oxoacyl-[acyl-carrier-protein] reductase (n-C8:0) (3OAR80), EC 1.1.1.100
   3-Oxooctanoyl-[acyl-carrier protein] + H+ + NADPH <-> (R)-3-Hydroxyoctanoyl-[acyl-carrier protein] + NADP+  (cytosol)
   Genes: OKE_RS16145 or OKE_RS08725

80. 6-methyl-trans-hept-2-enoyl-ACPNAD+ oxidoreductase (A-specific) (EAR6M7x), EC 1.3.1.9
   6-methyl-trans-hept-2-enoyl-ACP + H+ + NADH -> 6-methyl-heptanoyl-ACP + NAD+  (cytosol)
   Genes: OKE_RS10225

81. 6-methyl-heptanoyl-ACPmalonyl-[acyl-carrier-protein] C-acyltransferase (decarboxylating) (3OAS6M7), EC 2.3.1.41
   6-methyl-heptanoyl-ACP + H+ + Malonyl-[acyl-carrier protein] -> 8-methyl-3-oxo-nonanoyl-ACP + acyl carrier protein + CO2  (cytosol)
   Genes: OKE_RS08730 and OKE_RS08710

82. 8-methyl-3-oxo-nonanoyl-ACPNADP+ oxidoreductase (3OAR8M9), EC 1.1.1.100
   8-methyl-3-oxo-nonanoyl-ACP + H+ + NADPH <-> 8-methyl-3-hydroxy-nonanoyl-ACP + NADP+  (cytosol)
   Genes: OKE_RS08725 or OKE_RS16145

83. enoyl-[acyl-carrier-protein] reductase (NADH) (n-C8:0) (EAR80x), EC 1.3.1.9
   H+ + NADH + trans-Oct-2-enoyl-[acyl-carrier protein] -> NAD+ + Octanoyl-ACP (n-C8:0ACP)  (cytosol)
   Genes: OKE_RS10225

84. 3-oxoacyl-[acyl-carrier-protein] synthase (n-C10:0) (3OAS100), EC 2.3.1.41
   H+ + Malonyl-[acyl-carrier protein] + Octanoyl-ACP (n-C8:0ACP) -> 3-Oxodecanoyl-[acyl-carrier protein] + acyl carrier protein + CO2  (cytosol)
   Genes: OKE_RS08730 and OKE_RS08710

85. 3-oxoacyl-[acyl-carrier-protein] reductase (n-C10:0) (3OAR100), EC 1.1.1.100
   3-Oxodecanoyl-[acyl-carrier protein] + H+ + NADPH <-> (R)-3-Hydroxydecanoyl-[acyl-carrier protein] + NADP+  (cytosol)
   Genes: OKE_RS16145 or OKE_RS08725

86. 8-methyl-trans-non-2-enoyl-ACPNAD+ oxidoreductase (A-specific) (EAR8M9x), EC 1.3.1.9
   8-methyl-trans-non-2-enoyl-ACP + H+ + NADH -> 8-methyl-nonanoyl-ACP + NAD+  (cytosol)
   Genes: OKE_RS10225

87. 8-methyl-nonanoyl-ACPmalonyl-[acyl-carrier-protein] C-acyltransferase (decarboxylating) (3OAS8M9), EC 2.3.1.41
   8-methyl-nonanoyl-ACP + H+ + Malonyl-[acyl-carrier protein] -> 10-methyl-3-oxo-undecanoyl-ACP + acyl carrier protein + CO2  (cytosol)
   Genes: OKE_RS08730 and OKE_RS08710

88. 10-methyl-3-oxo-undecanoyl-ACPNADP+ oxidoreductase (3OAR10M11), EC 1.1.1.100
   10-methyl-3-oxo-undecanoyl-ACP + H+ + NADPH <-> 10-methyl-3-hydroxy-undecanoyl-ACP + NADP+  (cytosol)
   Genes: OKE_RS16145 or OKE_RS08725

89. Fatty-Acid- Coenzyme A Ligase (Tetradecanoate) (FACOAL140i), EC 6.2.1.3
   ATP + CoA + tetradecanoate (n-C14:0) -> AMP + Diphosphate + Tetradecanoyl-CoA (n-C14:0CoA)  (cytosol)
   Genes: OKE_RS10730

90. C160 Fatty Acid Activation (FACOAL160i), EC 6.2.1.3
   ATP + CoA + Hexadecanoate (n-C16:0) -> AMP + Palmitoyl-CoA (n-C16:0CoA) + Diphosphate  (cytosol)
   Genes: OKE_RS10730

91. Fatty-Acid- Coenzyme A Ligase (Hexadecenoate) (FACOAL161)
   ATP + CoA + Hexadecenoate (n-C16:1) <-> AMP + Hexadecenoyl-CoA (n-C16:1CoA) + Diphosphate  (cytosol)
   Genes: OKE_RS10730

92. C180 Fatty Acid Activation (FACOAL180i), EC 6.2.1.3
   ATP + CoA + octadecanoate (n-C18:0) -> AMP + Diphosphate + Stearoyl-CoA (n-C18:0CoA)  (cytosol)
   Genes: OKE_RS10730

93. C181 Fatty Acid Activation (FACOAL181i), EC 6.2.1.3
   ATP + CoA + octadecenoate (n-C18:1) -> AMP + Octadecenoyl-CoA (n-C18:1CoA) + Diphosphate  (cytosol)
   Genes: OKE_RS10730

94. fatty-acid--CoA ligase (ANTEISO15) (FACOALAI15), EC 6.2.1.3
   ATP + CoA + Fatty acid (Anteiso-C15:0) <-> fa4coa,Anteiso-C15:0 CoA Anteisopentadecanoyl-CoA + AMP + Diphosphate  (cytosol)
   Genes: OKE_RS10730

95. fatty-acid--CoA ligase (ANTEISO17) (FACOALAI17), EC 6.2.1.3
   ATP + CoA + Fatty acid (Anteiso-C17:0) <-> fa12coa,Anteiso-C17:0 CoA Anteisoheptadecanoyl-CoA + AMP + Diphosphate  (cytosol)
   Genes: OKE_RS10730

96. fatty-acid--CoA ligase (ISO14) (FACOALI14), EC 6.2.1.3
   ATP + CoA + Fatty acid (Iso-C14:0) <-> AMP + fa1coa,Iso-C14:0 CoA Isotetradecanoyl-CoA + Diphosphate  (cytosol)
   Genes: OKE_RS10730

97. fatty-acid--CoA ligase (ISO15) (FACOALI15), EC 6.2.1.3
   ATP + CoA + Fatty acid (Iso-C15:0) <-> AMP + fa3coa,Iso-C15:0 CoA Isopentadecanoyl-CoA + Diphosphate  (cytosol)
   Genes: OKE_RS10730

98. fatty-acid--CoA ligase (ISO16) (FACOALI16), EC 6.2.1.3
   ATP + CoA + Fatty acid (iso-C16:0) <-> AMP + fa6coa,Iso-C16:0 CoA Isohexadecanoyl-CoA + Diphosphate  (cytosol)
   Genes: OKE_RS10730

99. fatty-acid--CoA ligase (ISO17) (FACOALI17), EC 6.2.1.3
   ATP + CoA + Fatty acid (Iso-C17:0) <-> AMP + fa11coa, Iso-C17:0 CoA Isoheptadecanoyl-CoA + Diphosphate  (cytosol)
   Genes: OKE_RS10730

100. beta-ketoacyl-ACP synthase (KAS14), EC 2.3.1.41
   Acetyl-ACP + H+ + Malonyl-[acyl-carrier protein] -> acyl carrier protein + Acetoacetyl-ACP + CO2  (cytosol)
   Genes: OKE_RS08710 and OKE_RS08730

101. 3-oxoacyl-[acyl-carrier-protein] reductase (n-C4:0) (3OAR40), EC 1.1.1.100
   Acetoacetyl-ACP + H+ + NADPH <-> (3R)-3-Hydroxyacyl-[acyl-carrier protein] + NADP+  (cytosol)
   Genes: OKE_RS16145 or OKE_RS08725